Rhodosporidium toruloides-GEM_v1.3.0 (ranaabarghout/kinGEMs): ABC transporters
Organism: Rhodotorula toruloides NP11
10 reactions and 2 genes.
The model file names no subsystems; reactions are grouped by the subsystem or pathway that their identifiers have in BiGG, VMH, KEGG or MetaCyc, so a group may be only a fragment of its pathway.

1. fatty acyl-CoA transport via ABC system (C12:0) (r_2219)
   ATP [cytoplasm] + H2O [cytoplasm] + lauroyl-CoA [cytoplasm] => ADP [cytoplasm] + H+ [cytoplasm] + lauroyl-CoA [peroxisome] + phosphate [cytoplasm]
   Genes: RHTO_06195 and RHTO_04105
   Note: Identified from homology to Yarrowia lipolytica

2. fatty acyl-CoA transport via ABC system (C14:0) (r_2220)
   ATP [cytoplasm] + H2O [cytoplasm] + myristoyl-CoA [cytoplasm] => ADP [cytoplasm] + H+ [cytoplasm] + myristoyl-CoA [peroxisome] + phosphate [cytoplasm]
   Genes: RHTO_06195 and RHTO_04105
   Note: Identified from homology to Yarrowia lipolytica

3. fatty acyl-CoA transport via ABC system (C16:0) (r_2221)
   ATP [cytoplasm] + H2O [cytoplasm] + palmitoyl-CoA [cytoplasm] => ADP [cytoplasm] + H+ [cytoplasm] + palmitoyl-CoA [peroxisome] + phosphate [cytoplasm]
   Genes: RHTO_06195 and RHTO_04105
   Note: Identified from homology to Yarrowia lipolytica

4. fatty acyl-CoA transport via ABC system (C16:1) (r_2222)
   ATP [cytoplasm] + H2O [cytoplasm] + palmitoleoyl-CoA(4-) [cytoplasm] => ADP [cytoplasm] + H+ [cytoplasm] + phosphate [cytoplasm] + palmitoleoyl-CoA(4-) [peroxisome]
   Genes: RHTO_06195 and RHTO_04105
   Note: Identified from homology to Yarrowia lipolytica

5. fatty acyl-CoA transport via ABC system (C18:0) (r_2223)
   ATP [cytoplasm] + H2O [cytoplasm] + stearoyl-CoA [cytoplasm] => ADP [cytoplasm] + H+ [cytoplasm] + phosphate [cytoplasm] + stearoyl-CoA [peroxisome]
   Genes: RHTO_06195 and RHTO_04105
   Note: Identified from homology to Yarrowia lipolytica

6. fatty acyl-CoA transport via ABC system (C18:1) (r_2224)
   ATP [cytoplasm] + H2O [cytoplasm] + oleoyl-CoA [cytoplasm] => ADP [cytoplasm] + H+ [cytoplasm] + oleoyl-CoA [peroxisome] + phosphate [cytoplasm]
   Genes: RHTO_06195 and RHTO_04105
   Note: Identified from homology to Yarrowia lipolytica

7. fatty acyl-CoA transport via ABC system (C20:0) (r_2225)
   ATP [cytoplasm] + H2O [cytoplasm] + icosanoyl-CoA [cytoplasm] => ADP [cytoplasm] + H+ [cytoplasm] + phosphate [cytoplasm] + icosanoyl-CoA [peroxisome]
   Genes: RHTO_06195 and RHTO_04105
   Note: Identified from homology to Yarrowia lipolytica

8. fatty acyl-CoA transport via ABC system (C22:0) (r_2226)
   ATP [cytoplasm] + H2O [cytoplasm] + docosanoyl-CoA [cytoplasm] => ADP [cytoplasm] + H+ [cytoplasm] + phosphate [cytoplasm] + docosanoyl-CoA [peroxisome]
   Genes: RHTO_06195 and RHTO_04105
   Note: Identified from homology to Yarrowia lipolytica

9. fatty acyl-CoA transport via ABC system (C24:0) (r_2227)
   ATP [cytoplasm] + H2O [cytoplasm] + tetracosanoyl-CoA [cytoplasm] => ADP [cytoplasm] + H+ [cytoplasm] + phosphate [cytoplasm] + tetracosanoyl-CoA [peroxisome]
   Genes: RHTO_06195 and RHTO_04105
   Note: Identified from homology to Yarrowia lipolytica

10. fatty acyl-CoA transport via ABC system (C26:0) (r_2228)
   ATP [cytoplasm] + H2O [cytoplasm] + hexacosanoyl-CoA [cytoplasm] => ADP [cytoplasm] + H+ [cytoplasm] + hexacosanoyl-CoA [peroxisome] + phosphate [cytoplasm]
   Genes: RHTO_06195 and RHTO_04105
   Note: Identified from homology to Yarrowia lipolytica

Genes: RHTO_06195, RHTO_04105